One subsystem of NT5076 (franciscozorrilla/melanie_screen_GEMs), a genome-scale metabolic model of an organism or community that the file does not name: 9 reactions and 4 genes.
The model file names no subsystems; reactions are grouped by the subsystem or pathway that their identifiers have in BiGG, VMH, KEGG or MetaCyc, so a group may be only a fragment of its pathway.

- (R)-2,3-Dihydroxy-3-methylpentanoate → H2O + R 2 Oxo 3 methylpentanoate in the cytosol. Dihydroxy acid dehydratase  2 3 dihydroxy 3 methylpentanoate, encoded by NZ_AAXA02000009_1_55.
- H2O + L-Isoleucine + NAD+ ⇌ H+ + NADH + Ammonium + R 2 Oxo 3 methylpentanoate in the cytosol. Isoleucine dehydrogenase (EC 1.4.1.20, 1.4.1.9), no gene assigned.
- D-erythro-1-(Imidazol-4-yl)glycerol 3-phosphate + H+ → H2O + 3-(Imidazol-4-yl)-2-oxopropyl phosphate in the cytosol. Imidazoleglycerol phosphate dehydratase (EC 4.2.1.19), encoded by NZ_AAXA02000013_1_162.
- L-Glutamate + 3-(Imidazol-4-yl)-2-oxopropyl phosphate → 2-Oxoglutarate + H+ + L-Histidinol phosphate in the cytosol. Histidinol phosphate transaminase (EC 2.6.1.9), encoded by NZ_AAXA02000015_1_343.
- Reduced thioredoxin + L methionine R oxide → H2O + L-Methionine + Oxidized thioredoxin in the cytosol. L methionine R oxide reductase  trdrd, no gene assigned.
- Reduced thioredoxin + L Methionine S oxide → H2O + L-Methionine + Oxidized thioredoxin in the cytosol. L methionine S oxide reductase  trdrd (EC 1.8.4.13, 1.8.4.14), no gene assigned.
- H+ + H2O + 1-(5-Phosphoribosyl)-AMP → 1-(5-Phosphoribosyl)-5-[(5-phosphoribosylamino)methylideneamino]imidazole-4-carboxamide in the cytosol. Phosphoribosyl AMP cyclohydrolase (EC 3.5.4.19), encoded by NZ_AAXA02000013_1_161.
- L-Cysteate → CO2 + Taurine in the cytosol. Sulfinoalanine decarboxylase (EC 4.1.1.15, 4.1.1.29), no gene assigned.
- O-Succinyl-L-homoserine + Methanethiol → H+ + L-Methionine + Succinate in the cytosol. O succinylhomoserine lyase  methanethiol (EC 4.2.99.9), no gene assigned.

Genes: NZ_AAXA02000009_1_55, NZ_AAXA02000015_1_343, NZ_AAXA02000013_1_162, NZ_AAXA02000013_1_161

Subsystem: Amino acids and related molecules